Porphyrin metabolism in Homo sapiens
Subsystem of NCI_H226 (SysBioChalmers/EnzymeConstrained_humanModels), a genome-scale metabolic model of Homo sapiens. It holds 15 reactions and 15 genes.

1. HMR_4657, EC 2.3.1.37
   2-amino-3-oxoadipate + H+ -> 5-aminolevulinate + CO2  (mitochondria)
   Genes: ALAS1 or CPNE7
   Evidence: PMID 7592562

2. HMR_4744, EC 4.2.1.24
   2 5-aminolevulinate -> H+ + 2 H2O + porphobilinogen  (cytosol)
   Genes: ALAD
   Evidence: PMID 15144063, 2394940

3. HMR_4746, EC 2.5.1.61
   H2O + 4 porphobilinogen -> 4 H+ + hydroxymethylbilane + 4 NH3  (cytosol)
   Genes: HMBS
   Evidence: PMID 1418238

4. HMR_4748, EC 4.2.1.75
   hydroxymethylbilane -> H2O + uroporphyrinogen III  (cytosol)
   Genes: UROS
   Evidence: PMID 3138984, 6466301, 7092213

5. HMR_4750, EC 4.1.1.37
   4 H+ + uroporphyrinogen III -> 4 CO2 + coproporphyrinogen III  (cytosol)
   Genes: UROD

6. HMR_4752, EC 1.3.3.3
   coproporphyrinogen III + 2 H+ + O2 -> 2 CO2 + 2 H2O + protoporphyrinogen IX  (cytosol)
   Genes: CPOX
   Evidence: PMID 11248690, 16176984, 16239244

7. HMR_4757, EC 1.3.3.4
   3 O2 + protoporphyrinogen IX -> 3 H2O2 + protoporphyrin  (cytosol)
   Genes: PPOX

8. HMR 4771 (HMR_4771)
   H2O + uroporphyrinogen I <-> hydroxymethylbilane  (cytosol)

9. HMR_4755, EC 1.3.3.4
   3 O2 + protoporphyrinogen IX -> 3 H2O2 + protoporphyrin  (mitochondria)
   Genes: PPOX
   Evidence: PMID 14535846, 16621625, 9578577

10. HMR_4758, EC 4.99.1.1
   Fe2+ [mitochondria] + protoporphyrin [mitochondria] -> 2 H+ [cytosol] + heme [mitochondria]
   Genes: FECH
   Evidence: PMID 11175906, 11215517, 11853551, 11947230, 1624416, 182145, 2310748, 3196293, 3702737, 406931, 6425295, 7309736, 8818224, 9712849, 9808757

11. HMR_4764, EC 1.3.1.24
   biliverdin + H+ + NADH -> bilirubin + NAD+  (cytosol)
   Genes: BLVRB or BLVRA

12. Uroporphyrinogen Decarboxylase (HMR_4772), EC 4.1.1.37
   4 H+ + uroporphyrinogen I -> 4 CO2 + coproporphyrinogen I  (cytosol)
   Genes: UROD
   Evidence: PMID 17360334

13. HMR_8634, EC 1.5.1.30, 1.3.1.24
   biliverdin + H+ + NADPH -> bilirubin + NADP+  (cytosol)
   Genes: BLVRB or BLVRA

14. HMR_3991, EC 1.16.3.1
   4 Fe2+ + 4 H+ + O2 -> 4 Fe3+ + 2 H2O  (extracellular)
   Genes: HPS3 or FXN or FTH1
   Evidence: PMID 16405854, 2154449, 9162052, 9722559

15. HMR_6395, EC 1.-.-.-
   ascorbate + 2 Fe3+ -> dehydroascorbic acid + 2 Fe2+ + 2 H+  (extracellular)
   Genes: CYBRD1